Path2Models BMID000000141202: Butirosin and neomycin biosynthesis
Organism: Treponema pallidum subsp. pallidum DAL-1
1 reaction and 1 gene.
The model assigns no subsystems; reactions are grouped by the KEGG pathway of their KEGG reaction, so a group may be only a fragment of its pathway. Arrows are two-way because the pipeline did not curate directions.

reaction | equation | compartment | EC | gene rule | PMID
ATP:D-glucose 6-phosphotransferase | H(+) + beta-D-glucose 6-phosphate(2-) + ADP <=> ATP + D-glucopyranose | intracellular | 2.7.1.1, 2.7.1.2 | TPADAL_0505 | -